One subsystem of iCN718 strain model 470.1866, a genome-scale metabolic model of Acinetobacter baumannii strain 470.1866: 9 reactions and 8 genes.

1. Thiaminase, EC 3.5.99.2
   H2O + Thiamin <=> 4-Amino-5-hydroxymethyl-2-methylpyrimidine + 4-Methyl-5-(2-hydroxyethyl)-thiazole + H+  (cytosol)
   Genes: ABAYE0200

2. Hydroxymethylpyrimidine kinase (ATP), EC 2.7.1.49
   4-Amino-5-hydroxymethyl-2-methylpyrimidine + ATP C10H12N5O13P3 => 4-Amino-2-methyl-5-phosphomethylpyrimidine + ADP C10H12N5O10P2 + H+  (cytosol)
   Genes: ABAYE2989

3. Phosphomethylpyrimidine kinase, EC 2.7.4.7
   4-Amino-2-methyl-5-phosphomethylpyrimidine + ATP C10H12N5O13P3 => 2-Methyl-4-amino-5-hydroxymethylpyrimidine diphosphate + ADP C10H12N5O10P2  (cytosol)
   Genes: ABAYE2989

4. Thiamine-phosphate diphosphorylase, EC 2.5.1.3
   2-Methyl-4-amino-5-hydroxymethylpyrimidine diphosphate + 4-Methyl-5-(2-phosphoethyl)-thiazole + H+ => Diphosphate + Thiamin monophosphate  (cytosol)
   Genes: ABAYE1010

5. Thiamine-phosphate kinase, EC 2.7.4.16
   ATP C10H12N5O13P3 + Thiamin monophosphate => ADP C10H12N5O10P2 + Thiamine diphosphate  (cytosol)
   Genes: ABAYE0093

6. Thiamin pyrophosphatase, EC 3.6.1, 3.6.1.-, 3.6.1.15
   H2O + Thiamine diphosphate <=> H+ + Phosphate + Thiamin monophosphate  (cytosol)
   Genes: ABAYE3296

7. Hydroxyethylthiazole kinase, EC 2.7.1.50
   4-Methyl-5-(2-hydroxyethyl)-thiazole + ATP C10H12N5O13P3 <=> 4-Methyl-5-(2-phosphoethyl)-thiazole + ADP C10H12N5O10P2 + H+  (cytosol)
   Genes: ABAYE1466

8. TBT
   5-amino-1-(5-phospho-D-ribosyl)imidazole => 4-Amino-5-hydroxymethyl-2-methylpyrimidine  (cytosol)
   Genes: ABAYE3518

9. DAAO
   Glycine <=> Iminoglycine  (cytosol)
   Genes: ABAYE2910

Genes: ABAYE2989, ABAYE1010, ABAYE0093, ABAYE1466, ABAYE0200, ABAYE3296, ABAYE3518, ABAYE2910

Subsystem: Thiamine metabolism